One subsystem of Parabacteroides distasonis ATCC 8503 (maitevs/proyecto_redes), a genome-scale metabolic model of Parabacteroides distasonis ATCC 8503: 7 reactions.
The model file names no subsystems; reactions are grouped by the subsystem or pathway that their identifiers have in BiGG, VMH, KEGG or MetaCyc, so a group may be only a fragment of its pathway.

1. Iron (II) transport via ABC system, periplasmatic
   ATP-energy [cytosol] + Fe2+ [periplasm] + H2O [cytosol] => ADP [cytosol] + Fe2+ [cytosol] + H+ [cytosol] + phosphate [cytosol]

2. Iron (III) transport via ABC system, periplasmatic, EC 3.6.3.30
   ATP-energy [cytosol] + Fe3+ [periplasm] + H2O [cytosol] => ADP [cytosol] + Fe3+ [cytosol] + H+ [cytosol] + phosphate [cytosol]

3. Mercury (Hg+2) ABC transporter, periplasmatic
   ATP-energy [cytosol] + H2O [cytosol] + Hg2+ [cytosol] => ADP [cytosol] + H+ [cytosol] + Hg2+ [periplasm] + phosphate [cytosol]

4. Potassium proton antiporter irreversible, periplasmatic
   H+ [periplasm] + Potassium [cytosol] => H+ [cytosol] + Potassium [periplasm]

5. Sulfate transport in via proton symport, periplasmatic
   H+ [periplasm] + Sulfate [periplasm] <=> H+ [cytosol] + Sulfate [cytosol]

6. Zinc transport via ABC system, periplasmatic, EC 3.6.3.5
   ATP-energy [cytosol] + H2O [cytosol] + Zinc [periplasm] => ADP [cytosol] + H+ [cytosol] + phosphate [cytosol] + Zinc [cytosol]

7. O2 Transport (Diffusion), periplasmatic
   O2 [periplasm] <=> O2 [cytosol]

Subsystem: Inorganic Ion Transport and Metabolism